Pantothenate and CoA biosynthesis in Homo sapiens
Subsystem of ecModel (SysBioChalmers/EnzymeConstrained_humanModels), a genome-scale metabolic model of Homo sapiens. It holds 47 reactions and 11 genes.

- apo-[ACP] [cytosol] + CoA [cytosol] + 9.9206e-05 prot_Q9NRN7 [extracellular] => [ACP] [cytosol] + PAP [cytosol]. (No1), encoded by AASDHPPT.
- ATP + pantetheine => pmet_HMR_4715 in the mitochondria. (arm), encoded by PANK3 or PANK2 or PANK1 or PANK4.
- 0.00013103 prot_Q9H999 [extracellular] + pmet_HMR_4715 [mitochondria] => ADP [mitochondria] + H+ [mitochondria] + phosphopantetheine [mitochondria]. (No1), encoded by PANK3.
- ATP [mitochondria] + H+ [mitochondria] + phosphopantetheine [mitochondria] + 6.109e-05 prot_Q13057 [extracellular] => dephospho-CoA [mitochondria] + PPi [mitochondria]. (No1), encoded by COASY.
- ATP [mitochondria] + dephospho-CoA [mitochondria] + 6.109e-05 prot_Q13057 [extracellular] => ADP [mitochondria] + CoA [mitochondria] + H+ [mitochondria]. (No1), encoded by COASY.
- 0.00013103 prot_Q9BZ23 [extracellular] + pmet_HMR_4715 [mitochondria] => ADP [mitochondria] + H+ [mitochondria] + phosphopantetheine [mitochondria]. (No2), encoded by PANK2.
- 0.00013103 prot_Q8TE04 [extracellular] + pmet_HMR_4715 [mitochondria] => ADP [mitochondria] + H+ [mitochondria] + phosphopantetheine [mitochondria]. (No3), encoded by PANK1.
- 0.00013103 prot_Q9NVE7 [extracellular] + pmet_HMR_4715 [mitochondria] => ADP [mitochondria] + H+ [mitochondria] + phosphopantetheine [mitochondria]. (No4), encoded by PANK4.
- ATP + pantothenate => pmet_HMR_4718 in the cytosol. (arm), encoded by PANK3 or PANK2 or PANK1 or PANK4.
- 0.00013103 prot_Q9H999 [extracellular] + pmet_HMR_4718 [cytosol] => ADP [cytosol] + D-4-phosphopantothenate [cytosol] + H+ [cytosol]. (No1), encoded by PANK3.
- CTP [cytosol] + cysteine [cytosol] + D-4-phosphopantothenate [cytosol] + 0.00052411 prot_Q9HAB8 [extracellular] => (R)-4-phosphopantothenoyl-cysteine [cytosol] + CMP [cytosol] + H+ [cytosol] + PPi [cytosol]. (No1), encoded by PPCS.
- (R)-4-phosphopantothenoyl-cysteine [cytosol] + H+ [cytosol] + 9.5785e-05 prot_Q96CD2 [extracellular] => CO2 [cytosol] + phosphopantetheine [cytosol]. (No1), encoded by PPCDC.
- ATP [cytosol] + H+ [cytosol] + phosphopantetheine [cytosol] + 6.109e-05 prot_Q13057 [extracellular] => dephospho-CoA [cytosol] + PPi [cytosol]. (No1), encoded by COASY.
- ATP [cytosol] + dephospho-CoA [cytosol] + 6.109e-05 prot_Q13057 [extracellular] => ADP [cytosol] + CoA [cytosol] + H+ [cytosol]. (No1), encoded by COASY.
- dephospho-CoA [cytosol] + H2O [cytosol] + 4.2735e-07 prot_P22413 [extracellular] => AMP [cytosol] + 2 H+ [cytosol] + phosphopantetheine [cytosol]. (No1), encoded by ENPP1.
- dephospho-CoA [cytosol] + PPi [cytosol] + 5.7238e-05 prot_Q13057 [extracellular] => ATP [cytosol] + H+ [cytosol] + phosphopantetheine [cytosol]. (reversible) (No1), encoded by COASY.
- (R)-4-phosphopantothenoyl-cysteine + ADP + H+ => pmet_HMR_4730 in the cytosol. (arm), encoded by PANK3 or PANK2 or PANK1 or PANK4.
- 1.0927 prot_Q9H999 [extracellular] + pmet_HMR_4730 [cytosol] => ATP [cytosol] + N-pantothenoylcysteine [cytosol]. (No1), encoded by PANK3.
- H+ [cytosol] + N-pantothenoylcysteine [cytosol] + 2.1044e-05 prot_Q92947 [extracellular] => CO2 [cytosol] + pantetheine [cytosol]. (No1), encoded by GCDH.
- ATP + pantetheine => pmet_HMR_4714 in the cytosol. (arm), encoded by PANK3 or PANK2 or PANK1 or PANK4.
- pmet_HMR_4714 [cytosol] + 0.00013103 prot_Q9H999 [extracellular] => ADP [cytosol] + H+ [cytosol] + phosphopantetheine [cytosol]. (No1), encoded by PANK3.
- pmet_HMR_4714 [cytosol] + 0.00013103 prot_Q9BZ23 [extracellular] => ADP [cytosol] + H+ [cytosol] + phosphopantetheine [cytosol]. (No2), encoded by PANK2.
- pmet_HMR_4714 [cytosol] + 0.00013103 prot_Q8TE04 [extracellular] => ADP [cytosol] + H+ [cytosol] + phosphopantetheine [cytosol]. (No3), encoded by PANK1.
- pmet_HMR_4714 [cytosol] + 0.00013103 prot_Q9NVE7 [extracellular] => ADP [cytosol] + H+ [cytosol] + phosphopantetheine [cytosol]. (No4), encoded by PANK4.
- ATP + N-pantothenoylcysteine => pmet_HMR_4730_REV in the cytosol. (reversible) (arm), encoded by PANK3 or PANK2 or PANK1 or PANK4.
- 0.00013103 prot_Q9H999 [extracellular] + pmet_HMR_4730_REV [cytosol] => (R)-4-phosphopantothenoyl-cysteine [cytosol] + ADP [cytosol] + H+ [cytosol]. (reversible) (No1), encoded by PANK3.
- 0.00013103 prot_Q9BZ23 [extracellular] + pmet_HMR_4730_REV [cytosol] => (R)-4-phosphopantothenoyl-cysteine [cytosol] + ADP [cytosol] + H+ [cytosol]. (reversible) (No2), encoded by PANK2.
- 0.00013103 prot_Q8TE04 [extracellular] + pmet_HMR_4730_REV [cytosol] => (R)-4-phosphopantothenoyl-cysteine [cytosol] + ADP [cytosol] + H+ [cytosol]. (reversible) (No3), encoded by PANK1.
- 0.00013103 prot_Q9NVE7 [extracellular] + pmet_HMR_4730_REV [cytosol] => (R)-4-phosphopantothenoyl-cysteine [cytosol] + ADP [cytosol] + H+ [cytosol]. (reversible) (No4), encoded by PANK4.
- 1.0927 prot_Q9BZ23 [extracellular] + pmet_HMR_4730 [cytosol] => ATP [cytosol] + N-pantothenoylcysteine [cytosol]. (No2), encoded by PANK2.
- 1.0927 prot_Q8TE04 [extracellular] + pmet_HMR_4730 [cytosol] => ATP [cytosol] + N-pantothenoylcysteine [cytosol]. (No3), encoded by PANK1.
- 1.0927 prot_Q9NVE7 [extracellular] + pmet_HMR_4730 [cytosol] => ATP [cytosol] + N-pantothenoylcysteine [cytosol]. (No4), encoded by PANK4.
- 0.00013103 prot_Q9BZ23 [extracellular] + pmet_HMR_4718 [cytosol] => ADP [cytosol] + D-4-phosphopantothenate [cytosol] + H+ [cytosol]. (No2), encoded by PANK2.
- 0.00013103 prot_Q8TE04 [extracellular] + pmet_HMR_4718 [cytosol] => ADP [cytosol] + D-4-phosphopantothenate [cytosol] + H+ [cytosol]. (No3), encoded by PANK1.
- 0.00013103 prot_Q9NVE7 [extracellular] + pmet_HMR_4718 [cytosol] => ADP [cytosol] + D-4-phosphopantothenate [cytosol] + H+ [cytosol]. (No4), encoded by PANK4.
- CoA [lysosome] + H2O [lysosome] + 1.1574e-06 prot_P11117 [extracellular] => dephospho-CoA [lysosome] + Pi [lysosome]. (No1), encoded by ACP2.
- (R)-4-phosphopantothenoyl-cysteine + ADP + H+ => pmet_HMR_4731 in the mitochondria. (arm), encoded by PANK3 or PANK2 or PANK1 or PANK4.
- 1.0927 prot_Q9H999 [extracellular] + pmet_HMR_4731 [mitochondria] => ATP [mitochondria] + N-pantothenoylcysteine [mitochondria]. (No1), encoded by PANK3.
- ATP + N-pantothenoylcysteine => pmet_HMR_4731_REV in the mitochondria. (reversible) (arm), encoded by PANK3 or PANK2 or PANK1 or PANK4.
- 0.00013103 prot_Q9H999 [extracellular] + pmet_HMR_4731_REV [mitochondria] => (R)-4-phosphopantothenoyl-cysteine [mitochondria] + ADP [mitochondria] + H+ [mitochondria]. (reversible) (No1), encoded by PANK3.
- (R)-4-phosphopantothenoyl-cysteine [mitochondria] + H+ [mitochondria] + 9.5785e-05 prot_Q96CD2 [extracellular] => CO2 [mitochondria] + phosphopantetheine [mitochondria]. (No1), encoded by PPCDC.
- 0.00013103 prot_Q9BZ23 [extracellular] + pmet_HMR_4731_REV [mitochondria] => (R)-4-phosphopantothenoyl-cysteine [mitochondria] + ADP [mitochondria] + H+ [mitochondria]. (reversible) (No2), encoded by PANK2.
- 0.00013103 prot_Q8TE04 [extracellular] + pmet_HMR_4731_REV [mitochondria] => (R)-4-phosphopantothenoyl-cysteine [mitochondria] + ADP [mitochondria] + H+ [mitochondria]. (reversible) (No3), encoded by PANK1.
- 0.00013103 prot_Q9NVE7 [extracellular] + pmet_HMR_4731_REV [mitochondria] => (R)-4-phosphopantothenoyl-cysteine [mitochondria] + ADP [mitochondria] + H+ [mitochondria]. (reversible) (No4), encoded by PANK4.
- 1.0927 prot_Q9BZ23 [extracellular] + pmet_HMR_4731 [mitochondria] => ATP [mitochondria] + N-pantothenoylcysteine [mitochondria]. (No2), encoded by PANK2.
- 1.0927 prot_Q8TE04 [extracellular] + pmet_HMR_4731 [mitochondria] => ATP [mitochondria] + N-pantothenoylcysteine [mitochondria]. (No3), encoded by PANK1.
- 1.0927 prot_Q9NVE7 [extracellular] + pmet_HMR_4731 [mitochondria] => ATP [mitochondria] + N-pantothenoylcysteine [mitochondria]. (No4), encoded by PANK4.

Genes: COASY, AASDHPPT, PANK3, PANK2, PANK1, PANK4, GCDH, PPCS, PPCDC, ENPP1, ACP2